# Metabolic pathways - Anser brachyrhynchus (Pink-footed goose) (part 4 of 6)
KEGG pathway abrc01100
Organism: Anser brachyrhynchus (Pink-footed goose)
Derived from the reference map by orthology, which does not show that the pathway is active here.
Only part of this genome's gene assignments is listed here.

[Further reactions]
- Acetyl phosphate <=> Acetate. Acetyl phosphate + H2O <=> Acetate + Orthophosphate (R00317, EC 3.6.1.7). Catalysed by acylphosphatase: ACYP2 (308193186), ACYP1 (308196504).
- Pyruvate <=> Acetyl-CoA. Pyruvate + CoA + NAD+ <=> Acetyl-CoA + CO2 + NADH + H+ (R00209, EC 1.2.1.104). Catalysed by pyruvate dehydrogenase E1 component subunit beta: PDHB (308200672); dihydrolipoyl dehydrogenase: DLD.
- Pyruvate <=> L-Cysteine. L-Cysteine + H2O <=> Hydrogen sulfide + Pyruvate + Ammonia (R00782, EC 4.4.1.13). Catalysed by kynurenine---oxoglutarate transaminase / cysteine-S-conjugate beta-lyase / glutamine---phenylpyruvate transaminase: LOC308180523.
- L-Cystine <=> Thiocysteine. L-Cystine + H2O <=> Pyruvate + Ammonia + Thiocysteine (R02408, EC 4.4.1.13). Catalysed by kynurenine---oxoglutarate transaminase / cysteine-S-conjugate beta-lyase / glutamine---phenylpyruvate transaminase: LOC308180523.
- L-Cysteate <=> 3-Sulfopyruvate. L-Cysteate + 2-Oxoglutarate <=> 3-Sulfopyruvate + L-Glutamate (R02433, EC 2.6.1.1). Catalysed by aspartate aminotransferase, mitochondrial: GOT2.
- Mercaptopyruvate <=> L-Cysteine. L-Cysteine + 2-Oxoglutarate <=> Mercaptopyruvate + L-Glutamate (R00895, EC 2.6.1.3). Catalysed by cysteine transaminase: CISD1 (308197625).
- 3-Sulfinylpyruvate <=> 3-Sulfino-L-alanine. 3-Sulfino-L-alanine + 2-Oxoglutarate <=> 3-Sulfinylpyruvate + L-Glutamate (R02619, EC 2.6.1.1). Catalysed by aspartate aminotransferase, mitochondrial: GOT2.
- 3-Sulfino-L-alanine <=> Hypotaurine. 3-Sulfino-L-alanine <=> Hypotaurine + CO2 (R02466, EC 4.1.1.15). Catalysed by glutamate decarboxylase: GAD2, GAD1.
- Taurine <=> L-Cysteate. L-Cysteate <=> Taurine + CO2 (R01682, EC 4.1.1.15). Catalysed by glutamate decarboxylase: GAD2, GAD1.
- Mercaptopyruvate <=> L-Cysteine. L-Cysteine + 2-Oxoglutarate <=> Mercaptopyruvate + Glutamate (R00896, EC 2.6.1.1). Catalysed by aspartate aminotransferase, mitochondrial: GOT2.
- Phosphoenolpyruvate <=> Pyruvate. Nucleoside triphosphate + Pyruvate <=> NDP + Phosphoenolpyruvate (R02320, EC 2.7.1.40). Catalysed by pyruvate kinase: PKM.
- 2-Oxoglutarate <=> Succinyl-CoA. 2-Oxoglutarate + CoA + NAD+ <=> Succinyl-CoA + CO2 + NADH + H+ (R08549, EC 1.2.1.105). Catalysed by 2-oxoglutarate dehydrogenase E1 component: OGDH, OGDHL; dihydrolipoyl dehydrogenase: DLD.
- D-Glutamate <=> 5-Oxo-D-proline. D-Glutamate <=> 5-Oxo-D-proline + H2O (R01583, EC 4.2.1.48). Catalysed by D-glutamate cyclase: DGLUCY (308196759).
- 2-Methylpropanoyl-CoA <=> 2-Methylprop-2-enoyl-CoA. 2-Methylpropanoyl-CoA + Acceptor <=> 2-Methylprop-2-enoyl-CoA + Reduced acceptor (R02661, EC 1.3.8.7). Catalysed by acyl-CoA dehydrogenase: ACADM.
- 2-Methylprop-2-enoyl-CoA <=> (S)-3-Hydroxyisobutyryl-CoA. 2-Methylprop-2-enoyl-CoA + H2O <=> (S)-3-Hydroxyisobutyryl-CoA (R04224, EC 4.2.1.17). Catalysed by enoyl-CoA hydratase: ECHS1; enoyl-CoA hydratase / 3-hydroxyacyl-CoA dehydrogenase / 3,2-trans-enoyl-CoA isomerase: EHHADH; enoyl-CoA hydratase / long-chain 3-hydroxyacyl-CoA dehydrogenase: HADHA.
- (S)-3-Hydroxyisobutyryl-CoA <=> (S)-3-Hydroxyisobutyrate. (S)-3-Hydroxyisobutyryl-CoA + H2O <=> CoA + (S)-3-Hydroxyisobutyrate (R05064, EC 3.1.2.4). Catalysed by 3-hydroxyisobutyryl-CoA hydrolase: HIBCH.
- (S)-3-Hydroxyisobutyrate <=> (S)-Methylmalonate semialdehyde. (S)-3-Hydroxyisobutyrate + NAD+ <=> (S)-Methylmalonate semialdehyde + NADH + H+ (R05066, EC 1.1.1.31). Catalysed by 3-hydroxyisobutyrate dehydrogenase: HIBADH (308189547).
- (S)-Methylmalonate semialdehyde <=> Methylmalonate. (S)-Methylmalonate semialdehyde + NAD+ + H2O <=> Methylmalonate + NADH + H+ (R03869, EC 1.2.1.3). Catalysed by aldehyde dehydrogenase family 9 member A1: ALDH9A1.
- (S)-Methylmalonate semialdehyde <=> Methylmalonate. Methylmalonate + Hydrogen peroxide <=> (S)-Methylmalonate semialdehyde + Oxygen + H2O (R03871, EC 1.2.3.1). Catalysed by aldehyde oxidase: AOX1.
- (9Z,12Z,15Z)-Octadecatrienoic acid <=> Phosphatidylcholine. Phosphatidylcholine + H2O <=> 1-Acyl-sn-glycero-3-phosphocholine + (9Z,12Z,15Z)-Octadecatrienoic acid (R07859, EC 3.1.1.4). Catalysed by secretory phospholipase A2: PLA2G10 (308178398), PLA2G3 (308179209), PLA2G1B (308179266), PROCA1 (308180824), PLA2G5 (308181189), LOC308182393 (308182393), PLA2G12A (308195164), PLA2G12B (308197623); phospholipase B1, membrane-associated: PLB1 (308193473); cytosolic phospholipase A2: PLA2G4C (308181632), LOC308196171 (308196171), LOC308196173 (308196173), LOC308196175 (308196175), LOC308196178 (308196178), LOC308196179 (308196179), PLA2G4B (308196732), PLA2G4A (308199423).
- Phosphatidylcholine <=> Phosphatidate. Phosphatidylcholine + H2O <=> Phosphatidate + Choline (R01310, EC 3.1.4.4). Catalysed by phospholipase D1/2: PLD1 (308199710); phospholipase D3/4: PLD3 (308184623), PLD4 (308195430).
- Phenylpyruvate <=> 2-Hydroxy-3-phenylpropenoate (R01378, EC 5.3.2.1). Catalysed by phenylpyruvate tautomerase: MIF (308179580), LOC308179581 (308179581).
- 3-Fumarylpyruvate <=> Fumarate + Pyruvate. 3-Fumarylpyruvate + H2O <=> Fumarate + Pyruvate (R01085, EC 3.7.1.5). Catalysed by acylpyruvate hydrolase: FAHD1 (308178329).
- Gentisate aldehyde <=> 2,5-Dihydroxybenzoate. 2,5-Dihydroxybenzoate + Hydrogen peroxide <=> Gentisate aldehyde + Oxygen + H2O (R02657, EC 1.2.3.1). Catalysed by aldehyde oxidase: AOX1.
- 3-(4-Hydroxyphenyl)pyruvate <=> 2-Hydroxy-3-(4-hydroxyphenyl)propenoate (R03342, EC 5.3.2.1). Catalysed by phenylpyruvate tautomerase: MIF, LOC308179581.
- 4-Coumaryl alcohol <=> p-Hydroxyphenyl lignin (R04007, EC 1.11.1.7). Catalysed by peroxiredoxin 6: PRDX6 (308198748).
- Coniferyl alcohol <=> Guaiacyl lignin (R02596, EC 1.11.1.7). Catalysed by peroxiredoxin 6: PRDX6.
- Sinapyl alcohol <=> Syringyl lignin (R03919, EC 1.11.1.7). Catalysed by peroxiredoxin 6: PRDX6.
- 3-Phospho-D-glyceroyl phosphate <=> 2,3-Bisphospho-D-glycerate (R01662, EC 5.4.2.4). Catalysed by bisphosphoglycerate/phosphoglycerate mutase: BPGM.
- 2,3-Bisphospho-D-glycerate <=> 3-Phospho-D-glycerate. 2,3-Bisphospho-D-glycerate + Protein histidine <=> 3-Phospho-D-glycerate + Protein N(tau)-phospho-L-histidine (R01516, EC 5.4.2.11). Catalysed by bisphosphoglycerate/phosphoglycerate mutase: BPGM.
- 2,3-Bisphospho-D-glycerate <=> 2-Phospho-D-glycerate. 2,3-Bisphospho-D-glycerate + H2O <=> 2-Phospho-D-glycerate + Orthophosphate (R09532, EC 3.1.3.80). Catalysed by multiple inositol-polyphosphate phosphatase / 2,3-bisphosphoglycerate 3-phosphatase: MINPP1 (308197633).
- D-Ribulose 5-phosphate <=> D-Ribulose. ATP + D-Ribulose <=> ADP + D-Ribulose 5-phosphate (R01526, EC 2.7.1.47). Catalysed by D-ribulokinase: FGGY (308199090).
- GTP <=> GMP. GTP + H2O <=> GMP + Diphosphate (R00426, EC 3.6.1.9). Catalysed by ectonucleotide pyrophosphatase/phosphodiesterase family member 1/3: ENPP1, ENPP3.
- GMP <=> GDP. GDP + H2O <=> GMP + Orthophosphate (R00328, EC 3.6.1.5). Catalysed by apyrase: LOC308180430, LOC308180436, ENTPD3, ENTPD1.
- GDP <=> GTP. GTP + H2O <=> GDP + Orthophosphate (R00335, EC 3.6.1.5). Catalysed by apyrase: LOC308180430, LOC308180436, ENTPD3, ENTPD1.
- GDP <=> GTP. GTP + Pyruvate <=> GDP + Phosphoenolpyruvate (R00430, EC 2.7.1.40). Catalysed by pyruvate kinase: PKM.
- GTP <=> 3',5'-Cyclic GMP. GTP <=> 3',5'-Cyclic GMP + Diphosphate (R00434, EC 4.6.1.1, 4.6.1.2). Catalysed by adenylate cyclase 1: ADCY1 (308188796); adenylate cyclase 2: ADCY2 (308188884); adenylate cyclase 3: ADCY3 (308192205); adenylate cyclase 5: ADCY5 (308198546); guanylate cyclase soluble subunit alpha: GUCY1A1 (308194072), GUCY1A2 (308195580); heat-stable enterotoxin receptor: GUCY2C (308200469).
- 3',5'-Cyclic GMP <=> GMP. 3',5'-Cyclic GMP + H2O <=> GMP (R01234, EC 3.1.4.17, 3.1.4.35). Catalysed by dual 3',5'-cyclic-AMP and -GMP phosphodiesterase 11: PDE11A (308198013); calcium/calmodulin-dependent 3',5'-cyclic nucleotide phosphodiesterase: PDE1B (308184178), PDE1C (308191017), PDE1A (308198262); rod cGMP-specific 3',5'-cyclic phosphodiesterase subunit beta: PDE6B (308185035); cone cGMP-specific 3',5'-cyclic phosphodiesterase subunit alpha': PDE6C (308197698); retinal rod rhodopsin-sensitive cGMP 3',5'-cyclic phosphodiesterase subunit delta: PDE6D (308199553); retinal rod rhodopsin-sensitive cGMP 3',5'-cyclic phosphodiesterase subunit gamma: PDE6G (308180043); retinal cone rhodopsin-sensitive cGMP 3',5'-cyclic phosphodiesterase subunit gamma: PDE6H (308196460); high affinity cGMP-specific 3',5'-cyclic phosphodiesterase 9: PDE9A (308188599); cGMP-specific 3',5'-cyclic phosphodiesterase: PDE5A (308194965); cAMP and cAMP-inhibited cGMP 3',5'-cyclic phosphodiesterase 10: PDE10A (308193599).
- Guanine <=> GMP. GMP + Diphosphate <=> Guanine + 5-Phospho-alpha-D-ribose 1-diphosphate (R01229, EC 2.4.2.8). Catalysed by hypoxanthine phosphoribosyltransferase: LOC308176582 (308176582), HPRT1 (308176926).
- Xanthine <=> Xanthosine 5'-phosphate. Xanthosine 5'-phosphate + Diphosphate <=> Xanthine + 5-Phospho-alpha-D-ribose 1-diphosphate (R02142, EC 2.4.2.8). Catalysed by hypoxanthine phosphoribosyltransferase: LOC308176582, HPRT1.
- Xanthosine 5'-phosphate <=> Xanthosine. Xanthosine 5'-phosphate + H2O <=> Xanthosine + Orthophosphate (R02719, EC 3.1.3.5). Catalysed by 5'-nucleotidase: NT5M, NT5C1A, LOC308182872, LOC308193105, LOC308196697, NT5C2.
- 1,7-Dimethylxanthine <=> 5-Acetylamino-6-formylamino-3-methyluracil (R07940, EC 2.3.1.5). Catalysed by arylamine N-acetyltransferase: LOC308176561 (308176561), LOC308176564 (308176564), LOC308176565 (308176565).
- 1,7-Dimethylxanthine <=> 1,7-Dimethyluric acid. 1,7-Dimethylxanthine + Oxygen + H2O <=> 1,7-Dimethyluric acid + Hydrogen peroxide (R07977, EC 1.17.3.2). Catalysed by xanthine dehydrogenase/oxidase: XDH.
- Deoxyguanosine <=> dGMP. dGMP + H2O <=> Deoxyguanosine + Orthophosphate (R01968, EC 3.1.3.5, 3.1.3.89). Catalysed by 5'-nucleotidase: NT5M, NT5C1A, LOC308182872, LOC308193105, LOC308196697, NT5C2; 5'-deoxynucleotidase: HDDC2 (308192565).
- Dihydrofolate <=> Folate. Dihydrofolate + NAD+ <=> Folate + NADH + H+ (R02235, EC 1.5.1.3). Catalysed by dihydrofolate reductase: DHFR.
- Folate <=> Tetrahydrofolate. Tetrahydrofolate + 2 NAD+ <=> Folate + 2 NADH + 2 H+ (R00937, EC 1.5.1.3). Catalysed by dihydrofolate reductase: DHFR.
- Tetrahydrofolate <=> 10-Formyltetrahydrofolate. 10-Formyltetrahydrofolate + NADP+ + H2O <=> Tetrahydrofolate + CO2 + NADPH + H+ (R00941, EC 1.5.1.6). Catalysed by formyltetrahydrofolate dehydrogenase: ALDH1L2 (308187638).
- 5,10-Methylenetetrahydrofolate <=> 5-Methyltetrahydrofolate. 5-Methyltetrahydrofolate + NADP+ <=> 5,10-Methylenetetrahydrofolate + NADPH + H+ (R01224, EC 1.5.1.53). Catalysed by methylenetetrahydrofolate reductase (NADPH): MTHFR (308181354).
- Tetrahydrofolate <=> 5,10-Methenyltetrahydrofolate. 5'-Phosphoribosylglycinamide + 5,10-Methenyltetrahydrofolate + H2O <=> 5'-Phosphoribosyl-N-formylglycinamide + Tetrahydrofolate (R04326, EC 2.1.2.2). Catalysed by phosphoribosylamine--glycine ligase / phosphoribosylglycinamide formyltransferase / phosphoribosylformylglycinamidine cyclo-ligase: LOC308179611, GART.
- Folate <=> Tetrahydrofolate. Tetrahydrofolate + 2 NADP+ <=> Folate + 2 NADPH + 2 H+ (R00940, EC 1.5.1.3). Catalysed by dihydrofolate reductase: DHFR.
- Dihydrofolate <=> Folate. Dihydrofolate + NADP+ <=> Folate + NADPH + H+ (R02236, EC 1.5.1.3). Catalysed by dihydrofolate reductase: DHFR.
- ADP <=> AMP. ADP + H2O <=> AMP + Orthophosphate (R00122, EC 3.6.1.5). Catalysed by apyrase: LOC308180430, LOC308180436, ENTPD3, ENTPD1.
- AMP <=> Adenosine. ATP + Adenosine <=> ADP + AMP (R00185, EC 2.7.1.20). Catalysed by adenosine kinase: ADK (308197525).
- AMP <=> Adenine. AMP + Diphosphate <=> Adenine + 5-Phospho-alpha-D-ribose 1-diphosphate (R00190, EC 2.4.2.7). Catalysed by adenine phosphoribosyltransferase: APRT (308176459).
- ATP <=> AMP. ATP + H2O <=> AMP + Diphosphate (R00087, EC 3.6.1.9). Catalysed by ectonucleotide pyrophosphatase/phosphodiesterase family member 1/3: ENPP1, ENPP3.
- ATP <=> 3',5'-Cyclic AMP. ATP <=> 3',5'-Cyclic AMP + Diphosphate (R00089, EC 4.6.1.1). Catalysed by adenylate cyclase 1: ADCY1; adenylate cyclase 2: ADCY2; adenylate cyclase 3: ADCY3; adenylate cyclase 5: ADCY5.
- 3',5'-Cyclic AMP <=> AMP. 3',5'-Cyclic AMP + H2O <=> AMP (R00191, EC 3.1.4.17, 3.1.4.53). Catalysed by cAMP-specific phosphodiesterase 4: PDE4C (308182033), PDE4D (308185408), PDE4B (308198616); dual 3',5'-cyclic-AMP and -GMP phosphodiesterase 11: PDE11A; calcium/calmodulin-dependent 3',5'-cyclic nucleotide phosphodiesterase: PDE1B, PDE1C, PDE1A; high affinity cAMP-specific and IBMX-insensitive 3',5'-cyclic phosphodiesterase 8: PDE8B (308185952), PDE8A (308200967); cAMP and cAMP-inhibited cGMP 3',5'-cyclic phosphodiesterase 10: PDE10A.
- dATP <=> dADP. dATP + Pyruvate <=> dADP + Phosphoenolpyruvate (R01138, EC 2.7.1.40). Catalysed by pyruvate kinase: PKM.
- dAMP <=> Deoxyadenosine. dAMP + H2O <=> Deoxyadenosine + Orthophosphate (R02088, EC 3.1.3.5, 3.1.3.89). Catalysed by 5'-nucleotidase: NT5M, NT5C1A, LOC308182872, LOC308193105, LOC308196697, NT5C2; 5'-deoxynucleotidase: HDDC2.
- Cob(I)yrinate a,c diamide <=> Adenosyl cobyrinate a,c diamide. Cob(I)yrinate a,c diamide + ATP <=> Adenosyl cobyrinate a,c diamide + Triphosphate (R05220, EC 2.5.1.17). Catalysed by cob(I)alamin adenosyltransferase: MMAB.
- 1-(5'-Phosphoribosyl)-5-amino-4-imidazolecarboxamide <=> 5-Amino-4-imidazolecarboxyamide. 1-(5'-Phosphoribosyl)-5-amino-4-imidazolecarboxamide + Diphosphate <=> 5-Amino-4-imidazolecarboxyamide + 5-Phospho-alpha-D-ribose 1-diphosphate (R04378, EC 2.4.2.7). Catalysed by adenine phosphoribosyltransferase: APRT.
- IMP <=> Hypoxanthine. IMP + Diphosphate <=> Hypoxanthine + 5-Phospho-alpha-D-ribose 1-diphosphate (R01132, EC 2.4.2.8). Catalysed by hypoxanthine phosphoribosyltransferase: LOC308176582, HPRT1.
- IMP <=> GMP. IMP + Ammonia + NADP+ <=> GMP + NADPH + H+ (R01134, EC 1.7.1.7). Catalysed by GMP reductase: GMPR (308189316).
- 3-Methyl-2-oxobutanoic acid <=> [Dihydrolipoyllysine-residue (2-methylpropanoyl)transferase] S-(2-methylpropanoyl)dihydrolipoyllysine. 3-Methyl-2-oxobutanoic acid + Enzyme N6-(lipoyl)lysine <=> [Dihydrolipoyllysine-residue (2-methylpropanoyl)transferase] S-(2-methylpropanoyl)dihydrolipoyllysine + CO2 (R01701, EC 1.2.4.4). Catalysed by 2-oxoisovalerate dehydrogenase E1 component subunit alpha: BCKDHA.
- 2-Oxobutanoate <=> 2-(alpha-Hydroxypropyl)thiamine diphosphate. 2-Oxobutanoate + Thiamin diphosphate <=> 2-(alpha-Hydroxypropyl)thiamine diphosphate + CO2 (R10996, EC 1.2.4.4). Catalysed by 2-oxoisovalerate dehydrogenase E1 component subunit alpha: BCKDHA.
- 2-(alpha-Hydroxypropyl)thiamine diphosphate <=> Enzyme N6-(S-propyldihydrolipoyl)lysine. 2-(alpha-Hydroxypropyl)thiamine diphosphate + Enzyme N6-(lipoyl)lysine <=> Enzyme N6-(S-propyldihydrolipoyl)lysine + Thiamin diphosphate (R10997, EC 1.2.4.4). Catalysed by 2-oxoisovalerate dehydrogenase E1 component subunit alpha: BCKDHA.
- (S)-3-Methyl-2-oxopentanoic acid <=> [Dihydrolipoyllysine-residue (2-methylpropanoyl)transferase] S-(2-methylbutanoyl)dihydrolipoyllysine. (S)-3-Methyl-2-oxopentanoic acid + Enzyme N6-(lipoyl)lysine <=> [Dihydrolipoyllysine-residue (2-methylpropanoyl)transferase] S-(2-methylbutanoyl)dihydrolipoyllysine + CO2 (R04225, EC 1.2.4.4). Catalysed by 2-oxoisovalerate dehydrogenase E1 component subunit alpha: BCKDHA.
- D-Fructose <=> D-Fructose 6-phosphate. ATP + D-Fructose <=> ADP + D-Fructose 6-phosphate (R00760, EC 2.7.1.1). Catalysed by hexokinase: HK3, LOC308182977.
- D-Fructose 1-phosphate <=> Glycerone phosphate. D-Fructose 1-phosphate <=> Glycerone phosphate + D-Glyceraldehyde (R02568, EC 4.1.2.13). Catalysed by fructose-bisphosphate aldolase, class I: ALDOC, ALDOB, ALDOA.
- alpha-D-Glucose <=> beta-D-Glucose (R01602, EC 5.1.3.3). Catalysed by aldose 1-epimerase: GALM.
- beta-D-Glucose <=> beta-D-Glucose 6-phosphate. ATP + beta-D-Glucose <=> ADP + beta-D-Glucose 6-phosphate (R01600, EC 2.7.1.1). Catalysed by hexokinase: HK3, LOC308182977.
- alpha-D-Glucose 6-phosphate <=> alpha-D-Glucose. alpha-D-Glucose 6-phosphate + H2O <=> alpha-D-Glucose + Orthophosphate (R01788, EC 3.1.3.9). Catalysed by glucose-6-phosphatase: G6PC1 (308181744), G6PC2 (308198520).
- (Man)1 (Ser/Thr)1 <=> (GlcNAc)1 (Man)1 (Ser/Thr)1. UDP-N-acetyl-D-glucosamine + G13027 <=> UDP + G13026 (R07619, EC 2.4.1.-). Catalysed by beta-1,2-N-acetylglucosaminyltransferase: POMGNT1 (308198864).
- CTP <=> CMP. CTP + H2O <=> CMP + Diphosphate (R00515, EC 3.6.1.9). Catalysed by ectonucleotide pyrophosphatase/phosphodiesterase family member 1/3: ENPP1, ENPP3.
- CMP <=> Cytidine. CMP + H2O <=> Cytidine + Orthophosphate (R00511, EC 3.1.3.5). Catalysed by 5'-nucleotidase: NT5M, NT5C1A, LOC308182872, LOC308193105, LOC308196697, NT5C2.
- Uracil <=> Pseudouridine 5'-phosphate. Uracil + D-Ribose 5-phosphate <=> Pseudouridine 5'-phosphate + H2O (R01055, EC 4.2.1.70). Catalysed by pseudouridylate synthase / pseudouridine kinase: LOC308184252 (308184252).
- CMP <=> Cytidine. ATP + Cytidine <=> ADP + CMP (R00513, EC 2.7.1.48). Catalysed by uridine kinase: UCKL1 (308179123), UCK1 (308180475), LOC308192214 (308192214), UCK2 (308198856).
- CMP <=> Cytidine. UTP + Cytidine <=> UDP + CMP (R00516). Catalysed by uridine kinase: UCKL1, UCK1, LOC308192214, UCK2.
- CMP <=> Cytidine. GTP + Cytidine <=> GDP + CMP (R00517, EC 2.7.1.48). Catalysed by uridine kinase: UCKL1, UCK1, LOC308192214, UCK2.
- CMP <=> Cytidine. dATP + Cytidine <=> dADP + CMP (R01548). Catalysed by uridine kinase: UCKL1, UCK1, LOC308192214, UCK2.
- CMP <=> Cytidine. dGTP + Cytidine <=> dGDP + CMP (R02091). Catalysed by uridine kinase: UCKL1, UCK1, LOC308192214, UCK2.
- CMP <=> Cytidine. dCTP + Cytidine <=> dCDP + CMP (R02371). Catalysed by uridine kinase: UCKL1, UCK1, LOC308192214, UCK2.
- CMP <=> Cytidine. dUTP + Cytidine <=> dUDP + CMP (R02372). Catalysed by uridine kinase: UCKL1, UCK1, LOC308192214, UCK2.
- CTP <=> CDP. CTP + H2O <=> CDP + Orthophosphate (R00569, EC 3.6.1.5). Catalysed by apyrase: LOC308180430, LOC308180436, ENTPD3, ENTPD1.
- CDP <=> CMP. CDP + H2O <=> CMP + Orthophosphate (R00514, EC 3.6.1.5). Catalysed by apyrase: LOC308180430, LOC308180436, ENTPD3, ENTPD1.
- UTP <=> UDP. UTP + H2O <=> UDP + Orthophosphate (R00159, EC 3.6.1.5). Catalysed by apyrase: LOC308180430, LOC308180436, ENTPD3, ENTPD1.
- dUDP <=> dUMP. ATP + dUMP <=> ADP + dUDP (R02098, EC 2.7.4.9). Catalysed by dTMP kinase: DTYMK.
- L-Lysine + Biotin <=> Biocytin. Biocytin + H2O <=> Biotin + L-Lysine (R01077, EC 3.5.1.12). Catalysed by biotinidase: BTD (308189557).
- D-Proline <=> 1-Pyrroline-2-carboxylate. D-Proline + Oxygen <=> 1-Pyrroline-2-carboxylate + Hydrogen peroxide (R02894, EC 1.4.3.3). Catalysed by D-amino-acid oxidase: DAO.
- (S)-2,3,4,5-Tetrahydropyridine-2-carboxylate <=> L-Pipecolate. L-Pipecolate + Oxygen <=> (S)-2,3,4,5-Tetrahydropyridine-2-carboxylate + Hydrogen peroxide (R02204, EC 1.5.3.7). Catalysed by sarcosine oxidase / L-pipecolate oxidase: PIPOX.
- L-Serine <=> L-Cysteine. L-Serine + Hydrogen sulfide <=> L-Cysteine + H2O (R00891, EC 4.2.1.22). Catalysed by cystathionine beta-synthase: LOC308188606, LOC308188607.
- Chitin <=> N-Acetyl-D-glucosamine. Chitin + H2O <=> N-Acetyl-D-glucosamine + Chitin (R01206, EC 3.2.1.14). Catalysed by chitinase: LOC308183176 (308183176).
- Chitin <=> Chitobiose. Chitin + H2O <=> Chitobiose + Chitin (R02334, EC 3.2.1.14). Catalysed by chitinase: LOC308183176.
- Uroporphyrinogen I <=> Coproporphyrinogen I. Uroporphyrinogen I <=> Coproporphyrinogen I + 4 CO2 (R04972, EC 4.1.1.37). Catalysed by uroporphyrinogen decarboxylase: UROD.
- Heme <=> Heme O. Heme + H2O + trans,trans-Farnesyl diphosphate <=> Heme O + Diphosphate (R07411, EC 2.5.1.141). Catalysed by heme o synthase: COX10 (308180135).
- alpha-D-Ribose 1-phosphate <=> D-Ribose 5-phosphate (R01057, EC 5.4.2.2). Catalysed by phosphoglucomutase: PGM1.
- UMP <=> UTP. UTP + H2O <=> UMP + Diphosphate (R00662, EC 3.6.1.9). Catalysed by ectonucleotide pyrophosphatase/phosphodiesterase family member 1/3: ENPP1, ENPP3.
- UMP <=> Uridine. UMP + H2O <=> Uridine + Orthophosphate (R00963, EC 3.1.3.5). Catalysed by 5'-nucleotidase: NT5M, NT5C1A, LOC308182872, LOC308193105, LOC308196697, NT5C2.
- UMP <=> Uridine. UTP + Uridine <=> UDP + UMP (R00967). Catalysed by uridine kinase: UCKL1, UCK1, LOC308192214, UCK2.
- UMP <=> Uridine. GTP + Uridine <=> GDP + UMP (R00968, EC 2.7.1.48). Catalysed by uridine kinase: UCKL1, UCK1, LOC308192214, UCK2.
- UMP <=> Uridine. ITP + Uridine <=> IDP + UMP (R00970). Catalysed by uridine kinase: UCKL1, UCK1, LOC308192214, UCK2.
- UMP <=> Uridine. dGTP + Uridine <=> dGDP + UMP (R01880). Catalysed by uridine kinase: UCKL1, UCK1, LOC308192214, UCK2.
- UMP <=> Uridine. dTTP + Uridine <=> dTDP + UMP (R02097). Catalysed by uridine kinase: UCKL1, UCK1, LOC308192214, UCK2.
- UMP <=> Uridine. dCTP + Uridine <=> dCDP + UMP (R02327). Catalysed by uridine kinase: UCKL1, UCK1, LOC308192214, UCK2.
- UMP <=> Uridine. dUTP + Uridine <=> dUDP + UMP (R02332). Catalysed by uridine kinase: UCKL1, UCK1, LOC308192214, UCK2.
- FAD <=> FMN. FAD + H2O <=> AMP + FMN (R00160, EC 3.6.1.9). Catalysed by ectonucleotide pyrophosphatase/phosphodiesterase family member 1/3: ENPP1, ENPP3.
- 1-Phosphatidyl-D-myo-inositol <=> Inositol 1-phosphate. 1-Phosphatidyl-D-myo-inositol + H2O <=> Inositol 1-phosphate + 1,2-Diacyl-sn-glycerol (R03332, EC 3.1.4.11). Catalysed by phosphatidylinositol phospholipase C, gamma-1: PLCG1, LOC308189669; phosphatidylinositol phospholipase C, delta: PLCD3, PLCD1, PLCD4; phosphatidylinositol phospholipase C, beta: PLCB1, PLCB4, PLCB2; phosphatidylinositol phospholipase C, gamma-2: PLCG2; phosphatidylinositol phospholipase C, eta: PLCH2, PLCH1.
- Inositol 1-phosphate <=> myo-Inositol. Inositol 1-phosphate + H2O <=> myo-Inositol + Orthophosphate (R01185, EC 3.1.3.25). Catalysed by myo-inositol-1(or 4)-monophosphatase: IMPA1, IMPA2.
- 1-Phosphatidyl-D-myo-inositol <=> 1-Phosphatidyl-1D-myo-inositol 3-phosphate. ATP + 1-Phosphatidyl-D-myo-inositol <=> ADP + 1-Phosphatidyl-1D-myo-inositol 3-phosphate (R03362, EC 2.7.1.137, 2.7.1.154). Catalysed by phosphatidylinositol 3-kinase: PIK3C3 (308185189); phosphatidylinositol-4-phosphate 3-kinase: PIK3C2B (308183155), PIK3C2A (308196606), PIK3C2G (308197973).
- 1-Phosphatidyl-D-myo-inositol <=> 1-Phosphatidyl-1D-myo-inositol 3-phosphate. 1-Phosphatidyl-1D-myo-inositol 3-phosphate + H2O <=> 1-Phosphatidyl-D-myo-inositol + Orthophosphate (R03363, EC 3.1.3.67). Catalysed by phosphatidylinositol-3,4,5-trisphosphate 3-phosphatase and dual-specificity protein phosphatase PTEN: PTEN (308197636).
- 1-Phosphatidyl-D-myo-inositol <=> 1-Phosphatidyl-1D-myo-inositol 4-phosphate. 1-Phosphatidyl-1D-myo-inositol 4-phosphate + H2O <=> 1-Phosphatidyl-D-myo-inositol + Orthophosphate (R11680, EC 3.1.3.-). Catalysed by phosphatidylinositol 4-phosphatase: SACM1L (308188644); phosphatidylinositol 4-phosphatase: INPP5F (308197240).
- 1-Phosphatidyl-1D-myo-inositol 4-phosphate <=> 1-Phosphatidyl-D-myo-inositol 4,5-bisphosphate. 1-Phosphatidyl-D-myo-inositol 4,5-bisphosphate + H2O <=> 1-Phosphatidyl-1D-myo-inositol 4-phosphate + Orthophosphate (R04404, EC 3.1.3.36). Catalysed by inositol polyphosphate 5-phosphatase INPP5E: INPP5E (308180226); synaptojanin: SYNJ1 (308178241), SYNJ2 (308192944).
- 1-Phosphatidyl-1D-myo-inositol 4-phosphate <=> 1-Phosphatidyl-1D-myo-inositol 3,4-bisphosphate. ATP + 1-Phosphatidyl-1D-myo-inositol 4-phosphate <=> ADP + 1-Phosphatidyl-1D-myo-inositol 3,4-bisphosphate (R05795, EC 2.7.1.154). Catalysed by phosphatidylinositol-4-phosphate 3-kinase: PIK3C2B, PIK3C2A, PIK3C2G.
- 1-Phosphatidyl-1D-myo-inositol 3,4-bisphosphate <=> 1-Phosphatidyl-1D-myo-inositol 3-phosphate. 1-Phosphatidyl-1D-myo-inositol 3,4-bisphosphate + H2O <=> 1-Phosphatidyl-1D-myo-inositol 3-phosphate + Orthophosphate (R07299, EC 3.1.3.66). Catalysed by inositol polyphosphate-4-phosphatase: INPP4A, INPP4B.
- (GlcN)1 (Ino(acyl)-P)1 (Man)4 (EtN)1 (P)1 <=> (GlcN)1 (Ino(acyl)-P)1 (Man)4 (EtN)2 (P)2. Phosphatidylethanolamine + G00140 <=> 1,2-Diacyl-sn-glycerol + G00141 (R05923, EC 2.7.-.-). Catalysed by GPI ethanolamine phosphate transferase 2/3 subunit F: PIGF.
- (GlcN)1 (Ino(acyl)-P)1 (Man)4 (EtN)2 (P)2 <=> (GlcN)1 (Ino(acyl)-P)1 (Man)4 (EtN)3 (P)3. Phosphatidylethanolamine + G00141 <=> 1,2-Diacyl-sn-glycerol + G00151 (R05924, EC 2.7.-.-). Catalysed by GPI ethanolamine phosphate transferase 2/3 subunit F: PIGF.
- UDP-glucose <=> D-Glucose 1-phosphate. UDP-glucose + H2O <=> UMP + D-Glucose 1-phosphate (R00287, EC 3.6.1.9). Catalysed by ectonucleotide pyrophosphatase/phosphodiesterase family member 1/3: ENPP1, ENPP3.
- Sucrose <=> D-Glucose + D-Fructose. Sucrose + H2O <=> D-Fructose + D-Glucose (R00801, EC 3.2.1.20). Catalysed by lysosomal alpha-glucosidase: LOC308178081 (308178081), GAA (308180014); neutral alpha-glucosidase C: GANC (308196172).
- D-Glucose 1-phosphate <=> alpha-D-Glucose 1,6-bisphosphate. 3-Phospho-D-glyceroyl phosphate + D-Glucose 1-phosphate <=> 3-Phospho-D-glycerate + alpha-D-Glucose 1,6-bisphosphate (R01660, EC 2.7.1.106). Catalysed by glucose-1,6-bisphosphate synthase: PGM2L1 (308185812).
- D-Glucuronolactone <=> D-Glucarate. D-Glucuronolactone + NAD+ + 2 H2O <=> D-Glucarate + NADH + H+ (R02957, EC 1.2.1.3). Catalysed by aldehyde dehydrogenase family 9 member A1: ALDH9A1.
- L-Arabitol <=> L-Arabinose. L-Arabitol + NAD+ <=> L-Arabinose + NADH + H+ (R01758, EC 1.1.1.21). Catalysed by aldehyde reductase: LOC308198276 (308198276), LOC308198284 (308198284).
- L-Arabitol <=> L-Arabinose. L-Arabitol + NADP+ <=> L-Arabinose + NADPH + H+ (R01759, EC 1.1.1.21). Catalysed by aldehyde reductase: LOC308198276, LOC308198284.
- (GlcNAc)3 (Man)3 (Asn)1 <=> (GlcNAc)3 (LFuc)1 (Man)3 (Asn)1. GDP-L-fucose + G00014 <=> GDP + G10770 (R09319, EC 2.4.1.68). Catalysed by glycoprotein 6-alpha-L-fucosyltransferase: FUT8.
- (Gal)1 (GlcNAc)3 (LFuc)1 (Man)3 (Asn)1 <=> (Gal)1 (GlcNAc)2 (LFuc)1 (Man)3 (Asn)1. G13057 + H2O <=> N-Acetyl-D-glucosamine + G13058 (R09323, EC 3.2.1.52). Catalysed by hexosaminidase: LOC308178350 (308178350), HEXD (308179882).
- Indole-3-acetaldehyde <=> Indole-3-acetate. Indole-3-acetaldehyde + NAD+ + H2O <=> Indole-3-acetate + NADH + H+ (R02678, EC 1.2.1.3). Catalysed by aldehyde dehydrogenase family 9 member A1: ALDH9A1.
- L-Kynurenine <=> 4-(2-Aminophenyl)-2,4-dioxobutanoate. L-Kynurenine + 2-Oxoglutarate <=> 4-(2-Aminophenyl)-2,4-dioxobutanoate + L-Glutamate (R01956, EC 2.6.1.7). Catalysed by kynurenine---oxoglutarate transaminase / cysteine-S-conjugate beta-lyase / glutamine---phenylpyruvate transaminase: LOC308180523; kynurenine/2-aminoadipate aminotransferase: AADAT.
- 3-Hydroxyanthranilate <=> Cinnavalininate. 2 3-Hydroxyanthranilate + 4 Oxygen <=> Cinnavalininate + 2 Superoxide + 2 Hydrogen peroxide + 2 H+ (R02670, EC 1.11.1.6). Catalysed by catalase: CAT (308196047).
- 1-Methylnicotinamide <=> N1-Methyl-4-pyridone-5-carboxamide. 1-Methylnicotinamide + Oxygen + H2O <=> N1-Methyl-4-pyridone-5-carboxamide + Hydrogen peroxide + H+ (R04085, EC 1.2.3.1). Catalysed by aldehyde oxidase: AOX1.
- 1-Methylnicotinamide <=> N1-Methyl-2-pyridone-5-carboxamide. 1-Methylnicotinamide + Oxygen + H2O <=> N1-Methyl-2-pyridone-5-carboxamide + Hydrogen peroxide + H+ (R08408, EC 1.2.3.1). Catalysed by aldehyde oxidase: AOX1.
- Nicotinate D-ribonucleotide <=> Deamino-NAD+. Deamino-NAD+ + H2O <=> AMP + Nicotinate D-ribonucleotide (R03004, EC 3.6.1.22, 3.6.1.9). Catalysed by ectonucleotide pyrophosphatase/phosphodiesterase family member 1/3: ENPP1, ENPP3; NAD+ diphosphatase: NUDT12 (308185093).
- Nicotinate D-ribonucleotide <=> Nicotinate D-ribonucleoside. Nicotinate D-ribonucleotide + H2O <=> Nicotinate D-ribonucleoside + Orthophosphate (R03346, EC 3.1.3.5). Catalysed by 5'-nucleotidase: NT5M, NT5C1A, LOC308182872, LOC308193105, LOC308196697, NT5C2.
- NAD+ <=> Nicotinamide. NAD+ + Histone N6-acetyl-L-lysine + H2O <=> Nicotinamide + Histone-L-lysine + O-Acetyl-ADP-ribose + H+ (R10633, EC 2.3.1.286). Catalysed by NAD-dependent protein deacetylase sirtuin 3: SIRT3 (308196122); NAD-dependent protein deacetylase sirtuin 5: SIRT5 (308190912).
- NAD+ <=> Nicotinamide. NAD+ + Protein N6-acetyl-L-lysine + H2O <=> Nicotinamide + Protein lysine + O-Acetyl-ADP-ribose + H+ (R10634, EC 2.3.1.286). Catalysed by NAD-dependent protein deacetylase sirtuin 3: SIRT3; NAD-dependent protein deacetylase sirtuin 5: SIRT5.
- NAD+ <=> NADP+. NADPH + NAD+ + H+ <=> NADP+ + NADH + H+ (R13176, EC 7.1.1.1). Catalysed by proton-translocating NAD(P)+ transhydrogenase: NNT (308186117).
- dGDP <=> dGTP. dGTP + Pyruvate <=> dGDP + Phosphoenolpyruvate (R01858, EC 2.7.1.40). Catalysed by pyruvate kinase: PKM.
- Links Enzyme N6-(lipoyl)lysine + 4-Methyl-2-oxopentanoate and [Dihydrolipoyllysine-residue (2-methylpropanoyl)transferase] S-(3-methylbutanoyl)dihydrolipoyllysine. 4-Methyl-2-oxopentanoate + Enzyme N6-(lipoyl)lysine <=> [Dihydrolipoyllysine-residue (2-methylpropanoyl)transferase] S-(3-methylbutanoyl)dihydrolipoyllysine + CO2 (R01702, EC 1.2.4.4). Catalysed by 2-oxoisovalerate dehydrogenase E1 component subunit alpha: BCKDHA.
- L-Arginine <=> N(omega)-Hydroxyarginine. L-Arginine + Oxygen + NADPH + H+ <=> N(omega)-Hydroxyarginine + NADP+ + H2O (R00558, EC 1.14.13.39). Catalysed by nitric-oxide synthase, brain: NOS1 (308179430); nitric-oxide synthase, inducible: NOS2 (308180693).
- N(omega)-Hydroxyarginine <=> Nitric oxide. NADPH + 2 N(omega)-Hydroxyarginine + 2 Oxygen + H+ <=> NADP+ + 2 Nitric oxide + 2 L-Citrulline + 2 H2O (R00111, EC 1.14.13.39). Catalysed by nitric-oxide synthase, brain: NOS1; nitric-oxide synthase, inducible: NOS2.
- 4-Guanidinobutanoate <=> 4-Aminobutanoate. L-Arginine + 4-Aminobutanoate <=> L-Ornithine + 4-Guanidinobutanoate (R01989, EC 2.1.4.1). Catalysed by glycine amidinotransferase: GATM.
- 4-Aminobutanoate <=> Homocarnosine. Homocarnosine + H2O <=> 4-Aminobutanoate + L-Histidine (R01992, EC 3.4.13.20). Catalysed by beta-Ala-His dipeptidase: CNDP1.
